One subsystem of SRR9275015.asm1 (Gibbons-Lab/2021_microbiome_course_data), a genome-scale metabolic model of an organism or community that the file does not name: 5 reactions and 4 genes.
The model file names no subsystems; reactions are grouped by the subsystem or pathway that their identifiers have in BiGG, VMH, KEGG or MetaCyc, so a group may be only a fragment of its pathway.

reaction | equation | compartment | EC | gene rule | PMID
Dihydropyrimidinase (5,6-dihydrouracil) | 5,6-dihydrouracil + H2O -> N-Carbamoyl-beta-alanine + H+ | cytosol | 3.5.2.2 | k141_27_25 | -
Dihydropyrimidinase (dihydrothymine) | 5,6-Dihydrothymine + H2O -> 3-Ureidoisobutyrate + H+ | cytosol | 3.5.2.2 | k141_27_25 | -
Beta-ureidopropionase (D-3-amino-isobutanoate forming) | 3-Ureidoisobutyrate + H2O + 2 H+ -> D-3-Amino-isobutanoate + CO2 + Ammonium | cytosol | - | k141_27_21 | -
Dihydrouracil dehydrogenase (NADP) | 5,6-dihydrouracil + NADP+ <-> H+ + NADPH + Uracil | cytosol | 1.3.1.2 | k141_79_21 or (k141_66_122 and k141_79_21) | -
Dihydrothymin dehydrogenase (NADP) | 5,6-Dihydrothymine + NADP+ <-> H+ + NADPH + Thymine | cytosol | 1.3.1.2 | k141_66_122 and k141_79_21 | -

Genes: k141_27_21, k141_27_25, k141_79_21, k141_66_122

Subsystem: Pyrimidine catabolism